Cardiolipin Biosynthesis CL(10:0/i-21:0/i-22:0/i-24:0) (SMP0605981)

Organism: Rattus norvegicus
Category: Metabolite Pathway / Metabolic
Propagated by homology from SMP0182387

Summary
Cardiolipin (CL) is an important component of the inner mitochondrial membrane where it constitutes about 20% of the total lipid composition. It is essential for the optimal function of numerous enzymes that are involved in mitochondrial energy metabolism (Wikipedia). Cardiolipin biosynthesis occurs mainly in the mitochondria, but there also exists an alternative synthesis route for CDP-diacylglycerol that takes place in the endoplasmic reticulum. This second route may supplement this pathway. All membrane-localized enzymes are coloured dark green in the image. First, dihydroxyacetone phosphate (or glycerone phosphate) from glycolysis is used by the cytosolic enzyme glycerol-3-phosphate dehydrogenase [NAD(+)] to synthesize sn-glycerol 3-phosphate. Second, the mitochondrial outer membrane enzyme glycerol-3-phosphate acyltransferase esterifies an acyl-group to the sn-1 position of sn-glycerol 3-phosphate to form 1-acyl-sn-glycerol 3-phosphate (lysophosphatidic acid or LPA). Third, the enzyme 1-acyl-sn-glycerol-3-phosphate acyltransferase converts LPA into phosphatidic acid (PA or 1,2-diacyl-sn-glycerol 3-phosphate) by esterifying an acyl-group to the sn-2 position of the glycerol backbone. PA is then transferred to the inner mitochondrial membrane to continue cardiolipin synthesis. Fourth, magnesium-dependent phosphatidate cytidylyltransferase catalyzes the conversion of PA into CDP-diacylglycerol. Fifth, CDP-diacylglycerol--glycerol-3-phosphate 3-phosphatidyltransferase synthesizes phosphatidylglycerophosphate (PGP). Sixth, phosphatidylglycerophosphatase and protein-tyrosine phosphatase dephosphorylates PGP to form phosphatidylglycerol (PG). Last, cardiolipin synthase catalyzes the synthesis of cardiolipin by transferring a phosphatidyl group from a second CDP-diacylglycerol to PG. It requires a divalent metal cation cofactor.

References
PMID 15057822, PMID 22673903, PMID 15489334, PMID 15632090